One subsystem of Path2Models BMID000000141328, a genome-scale metabolic model of Bifidobacterium animalis subsp. lactis (strain Bl-04 / DGCC2908 / RB 4825 / SD5219): 9 reactions and 5 genes.
The model assigns no subsystems; reactions are grouped by the KEGG pathway of their KEGG reaction, so a group may be only a fragment of its pathway. Arrows are two-way because the pipeline did not curate directions.

reaction | equation | compartment | EC | gene rule | PMID
ATP:pyridoxal 5'-phosphotransferase | H(+) + pyridoxamine 5'-phosphate(1-) + ADP <=> ATP + pyridoxaminium(1+) | intracellular | 2.7.1.35 | Balac_1064 | -
pyridoxamine-5'-phosphate phosphohydrolase | H2O + pyridoxamine 5'-phosphate(1-) <=> pyridoxaminium(1+) + phosphate | intracellular | 3.1.3.74 | Balac_1064 | -
ATP:pyridoxine 5'-phosphotransferase | H(+) + pyridoxine 5'-phosphate(2-) + ADP <=> ATP + pyridoxine | intracellular | 2.7.1.-, 2.7.1.35 | Balac_1064 | -
pyridoxine-5'-phosphate phosphohydrolase | H2O + pyridoxine 5'-phosphate(2-) <=> pyridoxine + phosphate | intracellular | 3.1.3.74 | Balac_1064 | -
O-Phospho-4-hydroxy-L-threonine phospho-lyase (adding water) | H2O + 4-(phosphonooxy)-L-threonine <=> 4-hydroxy-L-threonine + phosphate | intracellular | 4.2.3.1 | Balac_0738 | -
O-Phospho-4-hydroxy-L-threonine:2-oxoglutarate aminotransferase | 2-oxoglutarate + 4-(phosphonooxy)-L-threonine <=> (R)-3-hydroxy-2-oxo-4-(phosphonatoooxy)butanoate + L-glutamate | intracellular | 2.6.1.52 | Balac_0451 | -
Pyridoxal 5-phosphate synthase | H(+) + pyridoxal 5'-phosphate + 3 H2O + L-glutamate + phosphate <=> D-ribulose 5-phosphate(2-) + L-glutamine zwitterion + D-glyceraldehyde 3-phosphate | intracellular | 4.3.3.6 | Balac_1398 or Balac_1397 | -
ATP:pyridoxal 5'-phosphotransferase | H(+) + pyridoxal 5'-phosphate + ADP <=> ATP + pyridoxal | intracellular | 2.7.1.35 | Balac_1064 | -
pyridoxal-5'-phosphate phosphohydrolase | pyridoxal + phosphate <=> pyridoxal 5'-phosphate + H2O | intracellular | 3.1.3.74 | Balac_1064 | -

Subsystem: Vitamin B6 metabolism